Metabolic pathways - Desulfuromonas soudanensis (part 7 of 7)
KEGG pathway des01100
Organism: Desulfuromonas soudanensis (Prokaryotes > Bacteria > Thermodesulfobacteriota > Desulfuromonas)
Genes are placed on KEGG's reference pathway by orthology. The organism may not use every step.

[Further reactions]
  Molybdoenzyme molybdenum cofactor <=> Cytidylyl molybdenum cofactor. Molybdoenzyme molybdenum cofactor + CTP <=> Cytidylyl molybdenum cofactor + Diphosphate (R11582, EC 2.7.7.76). Catalysed by molybdenum cofactor cytidylyltransferase: DSOUD_0230.
  Propanoate <=> Propanoyl phosphate. ATP + Propanoate <=> ADP + Propanoyl phosphate (R01353, EC 2.7.2.1). Catalysed by acetate kinase: ackA, DSOUD_1407, DSOUD_2449.
  D-Tagatose 6-phosphate <=> D-Tagatose 1,6-bisphosphate. D-Tagatose 6-phosphate + ATP <=> D-Tagatose 1,6-bisphosphate + ADP (R03236, EC 2.7.1.11). Catalysed by 6-phosphofructokinase 1: pfk-2; ATP-dependent phosphofructokinase / diphosphate-dependent phosphofructokinase: pfk-1.
  D-Tagatose 6-phosphate <=> D-Tagatose 1,6-bisphosphate. CTP + D-Tagatose 6-phosphate <=> CDP + D-Tagatose 1,6-bisphosphate (R03237, EC 2.7.1.11). Catalysed by 6-phosphofructokinase 1: pfk-2.
  D-Tagatose 6-phosphate <=> D-Tagatose 1,6-bisphosphate. UTP + D-Tagatose 6-phosphate <=> UDP + D-Tagatose 1,6-bisphosphate (R03238, EC 2.7.1.11). Catalysed by 6-phosphofructokinase 1: pfk-2.
  D-Tagatose 6-phosphate <=> D-Tagatose 1,6-bisphosphate. ITP + D-Tagatose 6-phosphate <=> IDP + D-Tagatose 1,6-bisphosphate (R03239, EC 2.7.1.11). Catalysed by 6-phosphofructokinase 1: pfk-2.
  myo-Inositol 4-phosphate <=> myo-Inositol. myo-Inositol 4-phosphate + H2O <=> myo-Inositol + Orthophosphate (R01186, EC 3.1.3.25). Catalysed by myo-inositol-1(or 4)-monophosphatase: hisN.
  N-Carbamoylputrescine <=> Putrescine. N-Carbamoylputrescine + H2O <=> Putrescine + CO2 + Ammonia (R01152, EC 3.5.1.53). Catalysed by N-carbamoylputrescine amidase: aguB (DSOUD_2183).
  3,4-Dihydroxymandelaldehyde <=> 3,4-Dihydroxyphenylethyleneglycol. 3,4-Dihydroxyphenylethyleneglycol + NAD+ <=> 3,4-Dihydroxymandelaldehyde + NADH + H+ (R04880, EC 1.1.1.1). Catalysed by alcohol dehydrogenase: DSOUD_1075.
  Creatinine <=> Creatine. Creatinine + H2O <=> Creatine (R01884, EC 3.5.2.10). Catalysed by creatinine amidohydrolase: DSOUD_1948.
  3'-Phosphoadenylyl sulfate <=> Adenylyl sulfate. 3'-Phosphoadenylyl sulfate + H2O <=> Adenylyl sulfate + Orthophosphate (R00508, EC 3.1.3.7). Catalysed by bifunctional oligoribonuclease and PAP phosphatase NrnA: DSOUD_1763.
  sn-Glycerol 3-phosphate <=> Glycerone phosphate. sn-Glycerol 3-phosphate + NAD+ <=> Glycerone phosphate + NADH + H+ (R00842, EC 1.1.1.94). Catalysed by glycerol-3-phosphate dehydrogenase (NAD(P)+): gpsA (DSOUD_0007).
  sn-Glycerol 3-phosphate <=> Glycerone phosphate. sn-Glycerol 3-phosphate + NADP+ <=> Glycerone phosphate + NADPH + H+ (R00844, EC 1.1.1.94). Catalysed by glycerol-3-phosphate dehydrogenase (NAD(P)+): gpsA.
  sn-Glycerol 3-phosphate <=> Glycerol. ATP + Glycerol <=> ADP + sn-Glycerol 3-phosphate (R00847, EC 2.7.1.30). Catalysed by glycerol kinase: glpK (DSOUD_2995).
  sn-Glycerol 3-phosphate <=> Glycerone phosphate. sn-Glycerol 3-phosphate + FAD <=> Glycerone phosphate + FADH2 (R00848, EC 1.1.5.3). Catalysed by glycerol-3-phosphate dehydrogenase: DSOUD_3393.
  sn-Glycerol 3-phosphate <=> 1-Acyl-sn-glycerol 3-phosphate. Acyl phosphate + sn-Glycerol 3-phosphate <=> 1-Acyl-sn-glycerol 3-phosphate + Orthophosphate (R12241, EC 2.3.1.275). Catalysed by acyl phosphate:glycerol-3-phosphate acyltransferase: plsY (DSOUD_0428).
  1-Organyl-2-lyso-sn-glycero-3-phosphocholine <=> 1-Radyl-2-acyl-sn-glycero-3-phosphocholine. 1-Radyl-2-acyl-sn-glycero-3-phosphocholine + H2O <=> 1-Organyl-2-lyso-sn-glycero-3-phosphocholine + Carboxylate (R07387, EC 3.1.1.4). Catalysed by phospholipase A1/A2: DSOUD_3240.
  1,2-Diacyl-sn-glycerol <=> Phosphatidate. ATP + 1,2-Diacyl-sn-glycerol <=> ADP + Phosphatidate (R02240, EC 2.7.1.107). Catalysed by diacylglycerol kinase (ATP): DSOUD_1653; diacylglycerol kinase (ATP): DSOUD_0737.
  1,2-Diacyl-sn-glycerol <=> 1,2-Diacyl-3-alpha-D-glucosyl-sn-glycerol. UDP-glucose + 1,2-Diacyl-sn-glycerol <=> UDP + 1,2-Diacyl-3-alpha-D-glucosyl-sn-glycerol (R10850, EC 2.4.1.337). Catalysed by 1,2-diacylglycerol 3-alpha-glucosyltransferase: DSOUD_1412.
  Phosphatidylethanolamine <=> Phosphatidate. Phosphatidylethanolamine + H2O <=> Ethanolamine + Phosphatidate (R02051, EC 3.1.4.4). Catalysed by phospholipase D1/2: DSOUD_0424.
  CDP-diacylglycerol <=> Phosphatidylglycerophosphate. CDP-diacylglycerol + sn-Glycerol 3-phosphate <=> CMP + Phosphatidylglycerophosphate (R01801, EC 2.7.8.5). Catalysed by CDP-diacylglycerol---glycerol-3-phosphate 3-phosphatidyltransferase: pgsA (DSOUD_1788).
  Phosphatidylglycerophosphate <=> Phosphatidylglycerol. Phosphatidylglycerophosphate + H2O <=> Phosphatidylglycerol + Orthophosphate (R02029, EC 3.1.3.27). Catalysed by phosphatidylglycerophosphatase A: pgpA (DSOUD_0936).
  CDP-diacylglycerol + Phosphatidylglycerol <=> Cardiolipin. Phosphatidylglycerol + CDP-diacylglycerol <=> Cardiolipin + CMP (R02030, EC 2.7.8.41). Catalysed by cardiolipin synthase (CMP-forming): DSOUD_1714.
  Cardiolipin <=> Phosphatidylglycerol. 2 Phosphatidylglycerol <=> Cardiolipin + Glycerol (R07390, EC 2.7.8.-). Catalysed by cardiolipin synthase A/B: cls-2 (DSOUD_0107), cls-1 (DSOUD_0363).
  D-Glucose 6-phosphate <=> D-Glucose. ATP + D-Glucose <=> ADP + D-Glucose 6-phosphate (R00299, EC 2.7.1.2). Catalysed by glucokinase: DSOUD_2055.
  D-Glucose 6-phosphate <=> D-Fructose 6-phosphate (R00771, EC 5.3.1.9). Catalysed by glucose-6-phosphate isomerase: DSOUD_1708.
  Cys-Gly <=> Glycine + L-Cysteine. Cys-Gly + H2O <=> L-Cysteine + Glycine (R00899, EC 3.4.11.1, 3.4.11.2). Catalysed by leucyl aminopeptidase: pepA (DSOUD_3394); aminopeptidase N: pepN (DSOUD_3519).
  Glutathione <=> R-S-Glutathione. RX + Glutathione <=> Halide + R-S-Glutathione (R03522, EC 2.5.1.18). Catalysed by glutathione S-transferase: DSOUD_0561.
  R-S-Cysteinylglycine <=> S-Substituted L-cysteine. R-S-Cysteinylglycine + H2O <=> S-Substituted L-cysteine + Glycine (R04951, EC 3.4.11.1, 3.4.11.2). Catalysed by leucyl aminopeptidase: pepA; aminopeptidase N: pepN.
  Nitroalkane <=> Nitrite. Ethylnitronate + Oxygen + Reduced FMN <=> Acetaldehyde + Nitrite + FMN + H2O (R00025, EC 1.13.12.16). Catalysed by nitronate monooxygenase: DSOUD_2665, DSOUD_3463.
  ITP <=> IMP. ITP + H2O <=> IMP + Diphosphate (R00720, EC 3.6.1.66). Catalysed by XTP/dITP diphosphohydrolase: rdgB; nucleoside triphosphate diphosphatase: mazG.
  ITP <=> IDP. ATP + IDP <=> ADP + ITP (R00722, EC 2.7.4.6). Catalysed by nucleoside-diphosphate kinase: ndk.
  Ethanol <=> Acetaldehyde. Ethanol + NAD+ <=> Acetaldehyde + NADH + H+ (R00754, EC 1.1.1.1). Catalysed by alcohol dehydrogenase: DSOUD_1075.
  D-Sorbitol <=> D-Fructose. D-Sorbitol + NAD+ <=> D-Fructose + NADH + H+ (R00875, EC 1.1.1.14). Catalysed by L-iditol 2-dehydrogenase: DSOUD_0054, DSOUD_0055.
  ADP-ribose <=> D-Ribose 5-phosphate. ADP-ribose + H2O <=> AMP + D-Ribose 5-phosphate (R01054, EC 3.6.1.13, 3.6.1.-). Catalysed by ADP-ribose diphosphatase: nudF (DSOUD_0738), DSOUD_2887.
  O-Acetyl-L-homoserine <=> L-Homocysteine. O-Acetyl-L-homoserine + Hydrogen sulfide <=> L-Homocysteine + Acetate (R01287, EC 2.5.1.49). Catalysed by O-acetylhomoserine (thiol)-lyase: metY.
  Acyl-[acyl-carrier protein] <=> trans-2,3-Dehydroacyl-[acyl-carrier protein]. Acyl-[acyl-carrier protein] + NADP+ <=> trans-2,3-Dehydroacyl-[acyl-carrier protein] + NADPH + H+ (R01404, EC 1.3.1.10). Catalysed by enoyl-[acyl-carrier protein] reductase I: fabI.
  Cob(I)alamin <=> Cobamide coenzyme. ATP + Cob(I)alamin <=> Triphosphate + Cobamide coenzyme (R01492, EC 2.5.1.17). Catalysed by cob(I)alamin adenosyltransferase: DSOUD_0612, DSOUD_3461.
  Deoxycytidine <=> dCMP. dCMP + H2O <=> Deoxycytidine + Orthophosphate (R01664, EC 3.1.3.5). Catalysed by 5'/3'-nucleotidase: surE.
  (R)-S-Lactoylglutathione <=> (R)-Lactate. (R)-S-Lactoylglutathione + H2O <=> Glutathione + (R)-Lactate (R01736, EC 3.1.2.6). Catalysed by hydroxyacylglutathione hydrolase: ycbL (DSOUD_1207), DSOUD_2005, DSOUD_3149.
  O-Acetyl-L-homoserine <=> L-Homoserine. Acetyl-CoA + L-Homoserine <=> CoA + O-Acetyl-L-homoserine (R01776, EC 2.3.1.31). Catalysed by homoserine O-acetyltransferase/O-succinyltransferase: metX.
  O-Acetyl-L-homoserine <=> L-Homocysteine. O-Acetyl-L-homoserine + Thiosulfate + Thioredoxin + H+ <=> L-Homocysteine + Sulfite + Thioredoxin disulfide + Acetate (R02026). Catalysed by cystathionine gamma-synthase: metC-1; O-acetylhomoserine (thiol)-lyase: metY.
  Arachidonate <=> Phosphatidylcholine. Phosphatidylcholine + H2O <=> 1-Acyl-sn-glycero-3-phosphocholine + Arachidonate (R01317, EC 3.1.1.4). Catalysed by phospholipase A1/A2: DSOUD_3240.
  Nicotinamide-beta-riboside <=> Nicotinamide. Nicotinamide-beta-riboside + Orthophosphate <=> Nicotinamide + alpha-D-Ribose 1-phosphate (R02294, EC 2.4.2.1). Catalysed by purine-nucleoside phosphorylase: DSOUD_1201.
  Nicotinamide-beta-riboside <=> Nicotinamide D-ribonucleotide. Nicotinamide D-ribonucleotide + H2O <=> Nicotinamide-beta-riboside + Orthophosphate (R02323, EC 3.1.3.5). Catalysed by 5'/3'-nucleotidase: surE.
  Nicotinamide D-ribonucleotide <=> NAD+. NAD+ + H2O <=> AMP + Nicotinamide D-ribonucleotide (R00103, EC 3.6.1.22, 3.6.1.9). Catalysed by NAD+ diphosphatase: nudC; nucleoside triphosphate diphosphatase: mazG.
  Nicotinamide D-ribonucleotide <=> NAD+. ATP + Nicotinamide D-ribonucleotide <=> Diphosphate + NAD+ (R00137, EC 2.7.7.1, 2.7.7.18). Catalysed by nicotinate-nucleotide adenylyltransferase: nadD; HTH-type transcriptional regulator, transcriptional repressor of NAD biosynthesis genes: DSOUD_1552.
  Nicotinamide-beta-riboside <=> Nicotinamide D-ribonucleotide. ATP + Nicotinamide-beta-riboside <=> ADP + Nicotinamide D-ribonucleotide (R02324, EC 2.7.1.22). Catalysed by HTH-type transcriptional regulator, transcriptional repressor of NAD biosynthesis genes: DSOUD_1552.
  Deoxyuridine <=> dUMP. dUMP + H2O <=> Deoxyuridine + Orthophosphate (R02102, EC 3.1.3.5). Catalysed by 5'/3'-nucleotidase: surE.
  Deoxyuridine <=> Uracil. Deoxyuridine + Orthophosphate <=> Uracil + 2-Deoxy-D-ribose 1-phosphate (R02484, EC 2.4.2.1). Catalysed by purine-nucleoside phosphorylase: DSOUD_1201.
  (R)-S-Lactoylglutathione <=> Methylglyoxal. (R)-S-Lactoylglutathione <=> Glutathione + Methylglyoxal (R02530, EC 4.4.1.5). Catalysed by lactoylglutathione lyase: DSOUD_2431.
  beta-D-Fructose 6-phosphate <=> alpha-D-Glucose 6-phosphate. alpha-D-Glucose 6-phosphate <=> beta-D-Fructose 6-phosphate (R02740, EC 5.3.1.9). Catalysed by glucose-6-phosphate isomerase: DSOUD_1708.
  2-Deoxy-D-ribose 1-phosphate <=> 2-Deoxy-D-ribose 5-phosphate (R02749, EC 5.4.2.7). Catalysed by phosphopentomutase: DSOUD_1119.
  2-Deoxy-D-ribose 5-phosphate <=> D-Glyceraldehyde 3-phosphate. 2-Deoxy-D-ribose 5-phosphate <=> D-Glyceraldehyde 3-phosphate + Acetaldehyde (R01066, EC 4.1.2.4). Catalysed by deoxyribose-phosphate aldolase: DSOUD_1118.
  3-Oxoacyl-[acyl-carrier protein] <=> (3R)-3-Hydroxyacyl-[acyl-carrier protein]. (3R)-3-Hydroxyacyl-[acyl-carrier protein] + NADP+ <=> 3-Oxoacyl-[acyl-carrier protein] + NADPH + H+ (R02767, EC 1.1.1.100). Catalysed by 3-oxoacyl-[acyl-carrier protein] reductase: DSOUD_1214, fabG.
  (3R)-3-Hydroxyacyl-[acyl-carrier protein] <=> trans-2,3-Dehydroacyl-[acyl-carrier protein]. (3R)-3-Hydroxyacyl-[acyl-carrier protein] <=> trans-2,3-Dehydroacyl-[acyl-carrier protein] + H2O (R10208, EC 4.2.1.59). Catalysed by 3-hydroxyacyl-[acyl-carrier-protein] dehydratase: DSOUD_1226, fabZ.
  UDP-N-acetylmuramoyl-L-alanine <=> UDP-N-acetylmuramoyl-L-alanyl-D-glutamate. ATP + UDP-N-acetylmuramoyl-L-alanine + D-Glutamate <=> ADP + Orthophosphate + UDP-N-acetylmuramoyl-L-alanyl-D-glutamate (R02783, EC 6.3.2.9). Catalysed by UDP-N-acetylmuramoylalanine--D-glutamate ligase: murD (DSOUD_2926).
  UDP-N-acetylmuramoyl-L-alanyl-gamma-D-glutamyl-L-lysine <=> UDPMurNAc(oyl-L-Ala-D-gamma-Glu-L-Lys-D-Ala-D-Ala). ATP + UDP-N-acetylmuramoyl-L-alanyl-gamma-D-glutamyl-L-lysine + D-Alanyl-D-alanine <=> ADP + Orthophosphate + UDPMurNAc(oyl-L-Ala-D-gamma-Glu-L-Lys-D-Ala-D-Ala) (R04573, EC 6.3.2.10). Catalysed by UDP-N-acetylmuramoyl-tripeptide--D-alanyl-D-alanine ligase: murF.
  UDPMurNAc(oyl-L-Ala-D-gamma-Glu-L-Lys-D-Ala-D-Ala) <=> MurAc(oyl-L-Ala-D-gamma-Glu-L-Lys-D-Ala-D-Ala)-diphospho-undecaprenol. UDPMurNAc(oyl-L-Ala-D-gamma-Glu-L-Lys-D-Ala-D-Ala) + di-trans,poly-cis-Undecaprenyl phosphate <=> UMP + MurAc(oyl-L-Ala-D-gamma-Glu-L-Lys-D-Ala-D-Ala)-diphospho-undecaprenol (R05629, EC 2.7.8.13). Catalysed by phospho-N-acetylmuramoyl-pentapeptide-transferase: mraY.
  MurAc(oyl-L-Ala-D-gamma-Glu-L-Lys-D-Ala-D-Ala)-diphospho-undecaprenol <=> Undecaprenyl-diphospho-N-acetylmuramoyl-(N-acetylglucosamine)-L-alanyl-gamma-D-glutamyl-L-lysyl-D-alanyl-D-alanine. MurAc(oyl-L-Ala-D-gamma-Glu-L-Lys-D-Ala-D-Ala)-diphospho-undecaprenol + UDP-N-acetyl-alpha-D-glucosamine <=> Undecaprenyl-diphospho-N-acetylmuramoyl-(N-acetylglucosamine)-L-alanyl-gamma-D-glutamyl-L-lysyl-D-alanyl-D-alanine + UDP (R05662, EC 2.4.1.227). Catalysed by UDP-N-acetylglucosamine--N-acetylmuramyl-(pentapeptide) pyrophosphoryl-undecaprenol N-acetylglucosamine transferase: murG.
  XTP <=> Xanthosine 5'-phosphate. XTP + H2O <=> Xanthosine 5'-phosphate + Diphosphate (R02720, EC 3.6.1.66). Catalysed by XTP/dITP diphosphohydrolase: rdgB.
  L-Sorbose <=> Sorbose 1-phosphate. Protein N(pi)-phospho-L-histidine + L-Sorbose <=> Protein histidine + Sorbose 1-phosphate (R04076, EC 2.7.1.206). Catalysed by sorbose PTS system EIIB component: DSOUD_1307.
  Pantetheine <=> Pantetheine 4'-phosphate. ATP + Pantetheine <=> ADP + Pantetheine 4'-phosphate (R02971, EC 2.7.1.33). Catalysed by type III pantothenate kinase: coaX.
  UDP-N-acetylmuramoyl-L-alanine <=> UDP-N-acetylmuramate. ATP + UDP-N-acetylmuramate + L-Alanine <=> ADP + Orthophosphate + UDP-N-acetylmuramoyl-L-alanine (R03193, EC 6.3.2.8). Catalysed by UDP-N-acetylmuramate--alanine ligase: murC (DSOUD_2923).
  O-Acetyl-L-homoserine <=> L-Cystathionine. O-Acetyl-L-homoserine + L-Cysteine <=> L-Cystathionine + Acetate (R03217, EC 2.5.1.48). Catalysed by cystathionine gamma-synthase: metC-1.
  2',3'-Cyclic AMP <=> 3'-AMP. 2',3'-Cyclic AMP + H2O <=> 3'-AMP (R03537, EC 3.1.4.16). Catalysed by 2',3'-cyclic-nucleotide 2'-phosphodiesterase: DSOUD_2730.
  3'-AMP <=> Adenosine. 3'-AMP + H2O <=> Adenosine + Orthophosphate (R01562, EC 3.1.3.6). Catalysed by 5'/3'-nucleotidase: surE.
  2',3'-Cyclic UMP <=> 3'-UMP. 2',3'-Cyclic UMP + H2O <=> 3'-UMP (R03538, EC 3.1.4.16). Catalysed by 2',3'-cyclic-nucleotide 2'-phosphodiesterase: DSOUD_2730.
  3'-UMP <=> Uridine. 3'-UMP + H2O <=> Uridine + Orthophosphate (R01877, EC 3.1.3.6). Catalysed by 5'/3'-nucleotidase: surE.
  Carbamate <=> Carbamoyl phosphate. ATP + Carbamate <=> ADP + Carbamoyl phosphate (R01395, EC 2.7.2.2, 6.3.5.5). Catalysed by carbamate kinase: cpkA; carbamoyl-phosphate synthase large subunit: carB; carbamoyl-phosphate synthase small subunit: carA.
  D-Allose 6-phosphate <=> D-Allulose 6-phosphate (R09030, EC 5.3.1.6). Catalysed by ribose 5-phosphate isomerase B: rpiB.
  L-Selenocysteine <=> L-Alanine + Hydrogen selenide. L-Selenocysteine + Reduced acceptor <=> Hydrogen selenide + L-Alanine + Acceptor (R03599, EC 4.4.1.16). Catalysed by cysteine desulfurase / selenocysteine lyase: DSOUD_1580.
  Hydrogen selenide <=> Selenophosphoric acid. ATP + Hydrogen selenide + H2O <=> AMP + Selenophosphoric acid + Orthophosphate (R03595, EC 2.7.9.3). Catalysed by selenide, water dikinase: selD (DSOUD_2905).
  Selenophosphoric acid <=> L-Selenocysteinyl-tRNA(Sec). L-Seryl-tRNA(Sec) + Selenophosphoric acid <=> L-Selenocysteinyl-tRNA(Sec) + Orthophosphate (R08219, EC 2.9.1.1). Catalysed by L-seryl-tRNA(Ser) seleniumtransferase: selA (DSOUD_2903).
  Linoleate <=> Phosphatidylcholine. Phosphatidylcholine + H2O <=> 1-Acyl-sn-glycero-3-phosphocholine + Linoleate (R07064, EC 3.1.1.4). Catalysed by phospholipase A1/A2: DSOUD_3240.
  Glutaminyl-tRNA <=> L-Glutamine. ATP + L-Glutamine + tRNA(Gln) <=> AMP + Diphosphate + Glutaminyl-tRNA (R03652, EC 6.1.1.18). Catalysed by glutaminyl-tRNA synthetase: glnS (DSOUD_0191).
  Phylloquinone <=> Phylloquinol. Phylloquinone + NADH + H+ <=> Phylloquinol + NAD+ (R03816, EC 1.6.5.2). Catalysed by NAD(P)H dehydrogenase (quinone): wrbA.
  Glutaminyl-tRNA <=> L-Glutamyl-tRNA(Gln). Glutaminyl-tRNA + L-Glutamate + Orthophosphate + ADP <=> L-Glutamyl-tRNA(Gln) + L-Glutamine + ATP + H2O (R03905, EC 6.3.5.7). Catalysed by aspartyl-tRNA(Asn)/glutamyl-tRNA(Gln) amidotransferase subunit A: gatA (DSOUD_0589); aspartyl-tRNA(Asn)/glutamyl-tRNA(Gln) amidotransferase subunit B: gatB (DSOUD_0588); aspartyl-tRNA(Asn)/glutamyl-tRNA(Gln) amidotransferase subunit C: gatC (DSOUD_0590).
  2',3'-Cyclic CMP <=> 3'-CMP. 2',3'-Cyclic CMP + H2O <=> 3'-CMP (R03929, EC 3.1.4.16). Catalysed by 2',3'-cyclic-nucleotide 2'-phosphodiesterase: DSOUD_2730.
  3'-CMP <=> Cytidine. 3'-CMP + H2O <=> Cytidine + Orthophosphate (R02370, EC 3.1.3.6). Catalysed by 5'/3'-nucleotidase: surE.
  2-Hydroxyglutarate <=> 2-Hydroxyglutaryl-CoA. Acetyl-CoA + 2-Hydroxyglutarate <=> Acetate + 2-Hydroxyglutaryl-CoA (R04000, EC 2.8.3.12). Catalysed by glutaconate CoA-transferase, subunit A: DSOUD_0312; glutaconate CoA-transferase, subunit B: DSOUD_0313.
  3-Hydroxyisovaleryl-CoA <=> 3-Methylcrotonyl-CoA. 3-Hydroxyisovaleryl-CoA <=> 3-Methylcrotonyl-CoA + H2O (R04137, EC 4.2.1.17). Catalysed by 3-hydroxyacyl-CoA dehydrogenase / enoyl-CoA hydratase / 3-hydroxybutyryl-CoA epimerase: DSOUD_2782.
  (2S,3S)-3-Hydroxy-2-methylbutanoyl-CoA <=> 2-Methylacetoacetyl-CoA. (2S,3S)-3-Hydroxy-2-methylbutanoyl-CoA + NAD+ <=> 2-Methylacetoacetyl-CoA + NADH + H+ (R04203, EC 1.1.1.35). Catalysed by 3-hydroxyacyl-CoA dehydrogenase / enoyl-CoA hydratase / 3-hydroxybutyryl-CoA epimerase: DSOUD_2782.
  (2S,3S)-3-Hydroxy-2-methylbutanoyl-CoA <=> 2-Methylbut-2-enoyl-CoA. (2S,3S)-3-Hydroxy-2-methylbutanoyl-CoA <=> 2-Methylbut-2-enoyl-CoA + H2O (R04204, EC 4.2.1.17). Catalysed by 3-hydroxyacyl-CoA dehydrogenase / enoyl-CoA hydratase / 3-hydroxybutyryl-CoA epimerase: DSOUD_2782.
  2-Methylbut-2-enoyl-CoA <=> (S)-2-Methylbutanoyl-CoA. (S)-2-Methylbutanoyl-CoA + Acceptor <=> 2-Methylbut-2-enoyl-CoA + Reduced acceptor (R03172, EC 1.3.8.1). Catalysed by butyryl-CoA dehydrogenase: DSOUD_0311.
  O-1-Alk-1-enyl-2-acyl-sn-glycero-3-phosphoethanolamine <=> 2-Acyl-1-(1-alkenyl)-sn-glycero-3-phosphate. O-1-Alk-1-enyl-2-acyl-sn-glycero-3-phosphoethanolamine + H2O <=> 2-Acyl-1-(1-alkenyl)-sn-glycero-3-phosphate + Ethanolamine (R07385, EC 3.1.4.4). Catalysed by phospholipase D1/2: DSOUD_0424.
  L-Selenocysteine <=> L-Selenocystathionine. O-Phosphorylhomoserine + L-Selenocysteine <=> L-Selenocystathionine + Orthophosphate (R04944, EC 2.5.1.48). Catalysed by cystathionine gamma-synthase: metC-1.
  L-Selenocystathionine <=> Selenohomocysteine. L-Selenocystathionine + H2O <=> Selenohomocysteine + Ammonia + Pyruvate (R04941, EC 4.4.1.13). Catalysed by cysteine-S-conjugate beta-lyase: metC-2.
  Selenohomocysteine <=> L-Selenomethionine. Selenohomocysteine + 5-Methyltetrahydropteroyltri-L-glutamate <=> L-Selenomethionine + Tetrahydropteroyltri-L-glutamate (R09365, EC 2.1.1.13). Catalysed by 5-methyltetrahydrofolate--homocysteine methyltransferase: metH; methionine synthase / methylenetetrahydrofolate reductase (NADH): metF-2.
  L-Selenomethionine <=> Selenomethionyl-tRNA(Met). ATP + L-Selenomethionine + tRNA(Met) <=> AMP + Diphosphate + Selenomethionyl-tRNA(Met) (R04773, EC 6.1.1.10). Catalysed by methionyl-tRNA synthetase: metG (DSOUD_1942).
  L-Selenocysteine <=> L-Selenocystathionine. O-Succinyl-L-homoserine + L-Selenocysteine <=> L-Selenocystathionine + Succinate (R04946, EC 2.5.1.48). Catalysed by cystathionine gamma-synthase: metC-1.
  2',3'-Cyclic GMP <=> Guanosine 3'-phosphate. 2',3'-Cyclic GMP + H2O <=> Guanosine 3'-phosphate (R05135, EC 3.1.4.16). Catalysed by 2',3'-cyclic-nucleotide 2'-phosphodiesterase: DSOUD_2730.
  Guanosine 3'-phosphate <=> Guanosine. Guanosine 3'-phosphate + H2O <=> Guanosine + Orthophosphate (R02148, EC 3.1.3.6). Catalysed by 5'/3'-nucleotidase: surE.
  trans-3-Chloroallyl aldehyde <=> trans-3-Chloro-2-propene-1-ol. trans-3-Chloro-2-propene-1-ol + NAD+ <=> trans-3-Chloroallyl aldehyde + NADH + H+ (R05233, EC 1.1.1.1). Catalysed by alcohol dehydrogenase: DSOUD_1075.
  cis-3-Chloroallyl aldehyde <=> cis-3-Chloro-2-propene-1-ol. cis-3-Chloro-2-propene-1-ol + NAD+ <=> cis-3-Chloroallyl aldehyde + NADH + H+ (R05234, EC 1.1.1.1). Catalysed by alcohol dehydrogenase: DSOUD_1075.
  4-Chlorocatechol <=> 5-Chloro-2-hydroxymuconic semialdehyde. 4-Chlorocatechol + Oxygen <=> 5-Chloro-2-hydroxymuconic semialdehyde (R05406, EC 1.13.11.2). Catalysed by catechol 2,3-dioxygenase: DSOUD_3121.
  1-(1-Alkenyl)-sn-glycero-3-phosphoethanolamine <=> O-1-Alk-1-enyl-2-acyl-sn-glycero-3-phosphoethanolamine. O-1-Alk-1-enyl-2-acyl-sn-glycero-3-phosphoethanolamine + H2O <=> 1-(1-Alkenyl)-sn-glycero-3-phosphoethanolamine + Carboxylate (R07379, EC 3.1.1.4). Catalysed by phospholipase A1/A2: DSOUD_3240.
  Propan-2-ol <=> Acetone. Propan-2-ol + NAD+ <=> Acetone + NADH + H+ (R10703, EC 1.1.1.-). Catalysed by alcohol dehydrogenase: DSOUD_0105.
  L-Allothreonine <=> L-2-Amino-3-oxobutanoic acid. L-Allothreonine + NADP+ <=> L-2-Amino-3-oxobutanoic acid + NADPH + H+ (R10851, EC 1.1.1.381). Catalysed by 3-hydroxy acid dehydrogenase / malonic semialdehyde reductase: DSOUD_3422.
  (S)-2-Aminobutanoate <=> 2-Oxobutanoate. (S)-2-Aminobutanoate + 2-Oxoglutarate <=> 2-Oxobutanoate + L-Glutamate (R10991, EC 2.6.1.42). Catalysed by branched-chain amino acid aminotransferase: DSOUD_1057, ilvE.
  (S)-2-Aminobutanoate <=> gamma-L-Glutamyl-L-2-aminobutyrate. ATP + L-Glutamate + (S)-2-Aminobutanoate <=> ADP + Orthophosphate + gamma-L-Glutamyl-L-2-aminobutyrate (R10993, EC 6.3.2.2). Catalysed by glutamate---cysteine ligase: DSOUD_0342.
  gamma-L-Glutamyl-L-2-aminobutyrate <=> Ophthalmate. ATP + gamma-L-Glutamyl-L-2-aminobutyrate + Glycine <=> ADP + Orthophosphate + Ophthalmate (R10994, EC 6.3.2.3). Catalysed by glutathione synthase: DSOUD_2443.
  H. pylori KDO2-lipid IVA <=> Stearoyl-KDO2-lipid IVA. Octadecanoyl-[acyl-carrier protein] + H. pylori KDO2-lipid IVA <=> Stearoyl-KDO2-lipid IVA + Acyl-carrier protein (R12193, EC 2.3.1.-). Catalysed by Kdo2-lipid IVA lauroyltransferase/acyltransferase: DSOUD_2016.
  Acyl-[acyl-carrier protein] <=> Acyl phosphate. Acyl-[acyl-carrier protein] + Orthophosphate <=> Acyl phosphate + Acyl-carrier protein (R12240, EC 2.3.1.274). Catalysed by phosphate acyltransferase: plsX (DSOUD_2035).
  Acyl-[acyl-carrier protein] + Malonyl-[acyl-carrier protein] <=> 3-Oxoacyl-[acyl-carrier protein] + CO2 + Acyl-carrier protein (R02768, EC 2.3.1.179, 2.3.1.41). Catalysed by 3-oxoacyl-[acyl-carrier-protein] synthase I: DSOUD_1215; 3-oxoacyl-[acyl-carrier-protein] synthase II: DSOUD_1217, DSOUD_1228, DSOUD_1236, fabF.

[Other genes on the map]
  DSOUD_2312: cbb3-type cytochrome oxidase, subunit 1 [K00404; EC 7.1.1.9]
  DSOUD_2313: cbb3-type cytochrome oxidase, cytochrome c subunit [K00405]
  DSOUD_2441: cytochrome b subunit of the bc complex [K00412]
  atpB (DSOUD_0216): ATP synthase F0 subcomplex A subunit [K02108]
  atpF (DSOUD_3583): ATP synthase F0 b subunit [K02109]
  atpX (DSOUD_3584): ATP synthase F0 b' subunit [K02109]
  atpE (DSOUD_0215): ATP synthase F0 subcomplex C subunit [K02110]
  atpA (DSOUD_3581): ATP synthase F1 subcomplex alpha subunit [K02111; EC 7.1.2.2, 7.2.2.1]
  atpD (DSOUD_3579): ATP synthase F1 subcomplex beta subunit [K02112; EC 7.1.2.2, 7.2.2.1]
  atpH (DSOUD_3582): ATP synthase F1 subcomplex delta subunit [K02113]
  atpC (DSOUD_3578): ATP synthase F1 subcomplex epsilon subunit [K02114]
  atpG (DSOUD_3580): ATP synthase F1 subcomplex gamma subunit [K02115]
  DSOUD_0084: V-type ATP synthase subunit A [K02117; EC 7.1.2.2, 7.2.2.1]
  DSOUD_0083: V-type ATP synthase subunit B [K02118]
  DSOUD_0082: V-type ATP synthase subunit D [K02120]
  DSOUD_0087: V-type ATP synthase subunit E [K02121]
  DSOUD_0089: ATPase [K02123]
  DSOUD_0088: V-type ATP synthase subunit C [K02124]
  coxA (DSOUD_0979): cytochrome c oxidase, subunit I [K02274; EC 7.1.1.9]
  coxB (DSOUD_0982): cytochrome c oxidase, subunit II [K02275; EC 7.1.1.9]
  coxC (DSOUD_0980): heme/copper-type cytochrome/quinol oxidase, subunit III [K02276; EC 7.1.1.9]
  coxD (DSOUD_0981): caa(3)-type cytochrome c oxidase, subunit IV [K02277; EC 7.1.1.9]
  ftsI (DSOUD_2930): peptidoglycan synthetase FtsI [K03587; EC 3.4.16.4]
  DSOUD_0096: transglycosylase [K03814; EC 2.4.99.28]
  mrcA (DSOUD_3573): membrane carboxypeptidase/penicillin-binding protein [K05366; EC 2.4.99.28, 3.4.16.4]
  DSOUD_0466: membrane carboxypeptidase/penicillin-binding protein PbpC [K05367; EC 2.4.99.28]
  mrdA (DSOUD_1107): peptidoglycan glycosyltransferase [K05515; EC 3.4.16.4]
  DSOUD_1795: hypothetical protein [K28013; EC 4.3.1.12]
  ycgM (DSOUD_3007): 2-keto-4-pentenoate hydratase/2-oxohepta-3-ene-1,7-dioic acid hydratase [K29029; EC 5.3.2.2]

[Modules complete in this genome]
  Lysine biosynthesis, DAP aminotransferase pathway, aspartate => lysine (M00527)
  Valine/isoleucine biosynthesis, pyruvate => valine / 2-oxobutanoate => isoleucine (M00019)
  Cysteine biosynthesis, serine => cysteine (M00021)
  Shikimate pathway, phosphoenolpyruvate + erythrose-4P => chorismate (M00022)
  Tryptophan biosynthesis, chorismate => tryptophan (M00023)
  Ornithine biosynthesis, glutamate => ornithine (M00028)
  Adenine ribonucleotide biosynthesis, IMP => ADP,ATP (M00049)
  Guanine ribonucleotide biosynthesis, IMP => GDP,GTP (M00050)
  Pyrimidine ribonucleotide biosynthesis, UMP => UDP/UTP,CDP/CTP (M00052)
  beta-Oxidation, acyl-CoA synthesis (M00086)
  CMP-KDO biosynthesis, ribulose-5P => CMP-KDO (M00063)
  NADH:quinone oxidoreductase, prokaryotes (M00144)
  Citrate cycle, first carbon oxidation, oxaloacetate => 2-oxoglutarate (M00010)
  Citrate cycle, second carbon oxidation, 2-oxoglutarate => oxaloacetate (M00011)
  Glycolysis, core module involving three-carbon compounds (M00002)
  Gluconeogenesis, oxaloacetate => fructose-6P (M00003)
  PRPP biosynthesis, ribose-5P => PRPP (M00005)
  Glycolysis (Embden-Meyerhof pathway), glucose => pyruvate (M00001)
  NAD biosynthesis, aspartate => quinolinate => NAD (M00115)
  Glutathione biosynthesis, glutamate => glutathione (M00118)
  Pentose phosphate pathway, non-oxidative phase, fructose-6P => ribose-5P (M00007)
  Citrate cycle (TCA cycle, Krebs cycle) (M00009)
  Proline biosynthesis, glutamate => proline (M00015)
  Methionine biosynthesis, aspartate => homoserine => methionine (M00017)
  Coenzyme A biosynthesis, pantothenate => CoA (M00120)
  Cobalamin biosynthesis, cobyrinate a,c-diamide => cobalamin (M00122)
  Assimilatory sulfate reduction, sulfate => H2S (M00176)
  Cytochrome c oxidase, prokaryotes (M00155)
  Glycine cleavage system (M00621)
  Isoleucine biosynthesis, threonine => 2-oxobutanoate => isoleucine (M00570)
  Pimeloyl-ACP biosynthesis, BioC-BioH pathway, malonyl-ACP => pimeloyl-ACP (M00572)
  F-type ATPase, prokaryotes and chloroplasts (M00157)
  Phosphate acetyltransferase-acetate kinase pathway, acetyl-CoA => acetate (M00579)
  Leucine biosynthesis, 2-oxoisovalerate => 2-oxoisocaproate (M00432)
  Fatty acid biosynthesis, initiation (M00082)
  Fatty acid biosynthesis, elongation (M00083)
  CAM (Crassulacean acid metabolism), dark (M00168)
  Pyruvate oxidation, pyruvate => acetyl-CoA (M00307)
  Phosphatidylethanolamine (PE) biosynthesis, PA => PS => PE (M00093)
  CAM (Crassulacean acid metabolism), light (M00169)
  Nitrogen fixation, nitrogen => ammonia (M00175)
  Arginine biosynthesis, ornithine => arginine (M00844)
  Siroheme biosynthesis, glutamyl-tRNA => siroheme (M00846)
  dTDP-L-Rha biosynthesis, Glc-1P => dTDP-L-Rha (M00793)
  Lipoic acid biosynthesis, plants and bacteria, octanoyl-ACP => dihydrolipoyl-E2/H (M00881)
  UDP-GlcNAc biosynthesis, prokaryotes, Fru-6P => UDP-GlcNAc (M00909)
  Thiamine salvage pathway, HMP/HET => TMP (M00899)
  Menaquinone biosynthesis, futalosine pathway (M00930)
  UDP-MurNAc biosynthesis, Fru-6P => UDP-MurNAc (M00995)
  GDP-L-Fuc biosynthesis, GDP-Man => GDP-L-Fuc (M01016)
  PreQ1 biosynthesis, GTP => 7-Aminomethyl-7-deazaguanine (M00988)
  UDP-GlcA/GalA biosynthesis, UDP-Glc => UDP-GlcA => UDP-GalA (M00999)
  GDP-Man biosynthesis, Fru-6P => GDP-Man (M01000)

[Related pathways]
  Glycolysis / Gluconeogenesis; Citrate cycle (TCA cycle); Pentose phosphate pathway; Pentose and glucuronate interconversions; Fructose and mannose metabolism; Galactose metabolism; Ascorbate and aldarate metabolism; Fatty acid biosynthesis; Fatty acid degradation; Mycolic acid biosynthesis; Ubiquinone and other terpenoid-quinone biosynthesis; Oxidative phosphorylation; Arginine biosynthesis; Purine metabolism; Pyrimidine metabolism; Alanine, aspartate and glutamate metabolism; Glycine, serine and threonine metabolism; Monobactam biosynthesis; Cysteine and methionine metabolism; Valine, leucine and isoleucine degradation; Valine, leucine and isoleucine biosynthesis; Lysine biosynthesis; Lysine degradation; Arginine and proline metabolism; Carbapenem biosynthesis; Prodigiosin biosynthesis; Histidine metabolism; Tyrosine metabolism; Phenylalanine metabolism; Benzoate degradation; Tryptophan metabolism; Phenylalanine, tyrosine and tryptophan biosynthesis; Novobiocin biosynthesis; beta-Alanine metabolism; Taurine and hypotaurine metabolism; Selenocompound metabolism; D-Amino acid metabolism; Glutathione metabolism; Starch and sucrose metabolism; Amino sugar and nucleotide sugar metabolism; Streptomycin biosynthesis; Polyketide sugar unit biosynthesis; Acarbose and validamycin biosynthesis; Lipopolysaccharide biosynthesis; Biosynthesis of various nucleotide sugars; O-Antigen repeat unit biosynthesis; Exopolysaccharide biosynthesis; Peptidoglycan biosynthesis; Teichoic acid biosynthesis; Glycerolipid metabolism; Inositol phosphate metabolism; Glycerophospholipid metabolism; Ether lipid metabolism; alpha-Linolenic acid metabolism; Pyruvate metabolism; Xylene degradation; Chloroalkane and chloroalkene degradation; Naphthalene degradation; Aminobenzoate degradation; Glyoxylate and dicarboxylate metabolism; Nitrotoluene degradation; Propanoate metabolism; Styrene degradation; Butanoate metabolism; C5-Branched dibasic acid metabolism; One carbon pool by folate; Methane metabolism; Carbon fixation by Calvin cycle; Other carbon fixation pathways; Thiamine metabolism; Riboflavin metabolism; Vitamin B6 metabolism; Nicotinate and nicotinamide metabolism; Pantothenate and CoA biosynthesis; Biotin metabolism; Lipoic acid metabolism; Folate biosynthesis; Porphyrin metabolism; Terpenoid backbone biosynthesis; Pinene, camphor and geraniol degradation; Nitrogen metabolism; Sulfur metabolism; Caprolactam degradation; Steroid degradation; Biosynthesis of various plant secondary metabolites; Biosynthesis of unsaturated fatty acids
